Glycine, serine and threonine metabolism in Mesoplasma florum L1
Subsystem of KBase model GCF_000008305.1, a genome-scale metabolic model of Mesoplasma florum L1. It holds 6 reactions and 1 gene.
The model file names no subsystems; reactions are grouped by the subsystem or pathway that their identifiers have in BiGG, VMH, KEGG or MetaCyc, so a group may be only a fragment of its pathway.

reaction | equation | compartment | EC | gene rule | PMID
5,10-Methylenetetrahydrofolate:glycine hydroxymethyltransferase | H2O + Glycine + 5-10-Methylenetetrahydrofolate <-> L-Serine + Tetrahydrofolate | cytosol | 2.1.2.1 | MFL_RS00540 | -
ATP:L-aspartate 4-phosphotransferase | ATP + L-Aspartate -> ADP + 4-Phospho-L-aspartate | cytosol | 2.7.2.4 | - | -
L-Aspartate-4-semialdehyde:NADP+ oxidoreductase (phosphorylating) | NADPH + H+ + 4-Phospho-L-aspartate -> NADP + Phosphate + L-Aspartate4-semialdehyde | cytosol | 1.2.1.11 | - | -
L-threonine ammonia-lyase (2-oxobutanoate-forming) | L-Threonine -> NH3 + 2-Oxobutyrate | cytosol | 4.3.1.19 | - | -
Succinyl-CoA:glycine C-succinyl-transferase(decarboxylating) | Glycine + H+ + Succinyl-CoA -> CoA + CO2 + 5-Aminolevulinate | cytosol | 2.3.1.37 | - | -
L-serine ammonia-lyase | NH3 + Pyruvate -> L-Serine | cytosol | 4.2.1.13, 4.3.1.17, 4.3.1.19 | - | -